Cardiolipin Biosynthesis CL(i-14:0/a-15:0/i-14:0/i-13:0) (SMP0061306, PW062257)

Organism: Homo sapiens
Category: Disease

Description:
Cardiolipin (CL) is an important component of the inner mitochondrial membrane where it constitutes about 20% of the total lipid composition. It is essential for the optimal function of numerous enzymes that are involved in mitochondrial energy metabolism. (Wikipedia) Cardiolipin biosynthesis occurs mainly in the mitochondria, but there also exists an alternative synthesis route for CDP-diacylglycerol that takes place in the endoplasmic reticulum. This second route may supplement this pathway. All membrane-localized enzymes are coloured dark green in the image. First, dihydroxyacetone phosphate (or glycerone phosphate) from glycolysis is used by the cytosolic enzyme glycerol-3-phosphate dehydrogenase [NAD(+)] to synthesize sn-glycerol 3-phosphate. Second, the mitochondrial outer membrane enzyme glycerol-3-phosphate acyltransferase esterifies an acyl-group to the sn-1 position of sn-glycerol 3-phosphate to form 1-acyl-sn-glycerol 3-phosphate (lysophosphatidic acid or LPA). Third, the enzyme 1-acyl-sn-glycerol-3-phosphate acyltransferase converts LPA into phosphatidic acid (PA or 1,2-diacyl-sn-glycerol 3-phosphate) by esterifying an acyl-group to the sn-2 position of the glycerol backbone. PA is then transferred to the inner mitochondrial membrane to continue cardiolipin synthesis. Fourth, magnesium-dependent phosphatidate cytidylyltransferase catalyzes the conversion of PA into CDP-diacylglycerol. Fifth, CDP-diacylglycerol--glycerol-3-phosphate 3-phosphatidyltransferase synthesizes phosphatidylglycerophosphate (PGP). Sixth, phosphatidylglycerophosphatase and protein-tyrosine phosphatase dephosphorylates PGP to form phosphatidylglycerol (PG). Last, cardiolipin synthase catalyzes the synthesis of cardiolipin by transferring a phosphatidyl group from a second CDP-diacylglycerol to PG. It requires a divalent metal cation cofactor. Newly synthesized cardiolipins undergo remodeling, a process carried out by the enzyme tafazzin. A mutated tafazzin gene disrupts this post-synthetic remodeling and causes Barth syndrome (BTHS), an X-linked human disease (PMID: 16973164). BTHS patients seem to lack acyl specificity and consequently, many potential cardiolipin species can exist (PMID: 16226238).

Reactions:
1. NADH + Dihydroxyacetone phosphate + Hydrogen Ion => NAD + Glycerol 3-phosphate; enzyme: Glycerol-3-phosphate dehydrogenase [NAD(+)], cytoplasmic (GPD1)
2. Isotetradecanoyl-CoA + Glycerol 3-phosphate => Coenzyme A + LPA(i-14:0/0:0); enzyme: Glycerol-3-phosphate acyltransferase 1, mitochondrial (GPAM)
3. LPA(i-14:0/0:0) + Anteisopentadecanoyl-CoA => Coenzyme A + PA(i-14:0/a-15:0); enzyme: 1-acyl-sn-glycerol-3-phosphate acyltransferase epsilon (AGPAT5)
4. Cytidine triphosphate + PA(i-14:0/a-15:0) => CDP-DG(i-14:0/a-15:0) + Pyrophosphate; enzyme: Phosphatidate cytidylyltransferase 2 (CDS2); EC 2.7.7.41
5. CDP-DG(i-14:0/a-15:0) + Glycerol 3-phosphate => Cytidine monophosphate + PGP(i-14:0/a-15:0); enzyme: CDP-diacylglycerol--glycerol-3-phosphate 3-phosphatidyltransferase, mitochondrial (PGS1); EC 2.7.8.5
6. Water + PGP(i-14:0/a-15:0) => PG(i-14:0/a-15:0) + Phosphate; enzyme: Phosphatidylglycerophosphatase and protein-tyrosine phosphatase 1 (PTPMT1)
7. CDP-DG(i-14:0/i-13:0) + PG(i-14:0/a-15:0) => Cytidine monophosphate + CL(i-14:0/a-15:0/i-14:0/i-13:0); enzyme: Cardiolipin synthase (CRLS1)

Linked pathways:
Glycolysis via Dihydroxyacetone phosphate

Proteins:
Phosphatidate cytidylyltransferase 2 (CDS2, O95674); Cardiolipin synthase (CRLS1, Q9UJA2); CDP-diacylglycerol--glycerol-3-phosphate 3-phosphatidyltransferase, mitochondrial (PGS1, Q32NB8); Glycerol-3-phosphate acyltransferase 1, mitochondrial (GPAM, Q9HCL2); Glycerol-3-phosphate dehydrogenase [NAD(+)], cytoplasmic (GPD1, P21695); Phosphatidylglycerophosphatase and protein-tyrosine phosphatase 1 (PTPMT1, Q8WUK0); 1-acyl-sn-glycerol-3-phosphate acyltransferase epsilon (AGPAT5, Q9NUQ2)

Metabolites:
Anteisopentadecanoyl-CoA; CDP-DG(i-14:0/a-15:0); CDP-DG(i-14:0/i-13:0); CL(i-14:0/a-15:0/i-14:0/i-13:0); Coenzyme A; Cytidine monophosphate; Cytidine triphosphate; Dihydroxyacetone phosphate; Glycerol 3-phosphate; Hydrogen Ion; Isotetradecanoyl-CoA; LPA(i-14:0/0:0); NAD; NADH; PA(i-14:0/a-15:0); PG(i-14:0/a-15:0); PGP(i-14:0/a-15:0); Phosphate; Pyrophosphate; Water

References:
PMID 16678169, PMID 21173190, PMID 22409430, PMID 18238778, PMID 16460752, PMID 24549054, PMID 7772607, PMID 14702039, PMID 17974005